Biosynthesis of nucleotide sugars - Methanospirillum hungatei
KEGG pathway mhu01250
Organism: Methanospirillum hungatei (Prokaryotes > Archaea > Methanobacteriota > Methanospirillum)
Derived from the reference map by orthology, which does not show that the pathway is active here.
Class: Pathway map

GDP-D-Rha4N biosynthesis, Fru-6P => GDP-D-Rha4N (module M01006, complete in this genome):
1) D-Fructose 6-phosphate <=> D-Mannose 6-phosphate. D-Mannose 6-phosphate <=> D-Fructose 6-phosphate (R00772, EC 5.3.1.8). Catalysed by mannose-1-phosphate guanylyltransferase / mannose-6-phosphate isomerase: Mhun_3065.
2) D-Mannose 6-phosphate <=> D-Mannose 1-phosphate (R01818, EC 5.4.2.8). Catalysed by phosphomannomutase / phosphoglucomutase: Mhun_1197.
3) D-Mannose 1-phosphate => GDP-mannose. GTP + D-Mannose 1-phosphate <=> Diphosphate + GDP-mannose (R00885, EC 2.7.7.13). Catalysed by mannose-1-phosphate guanylyltransferase: Mhun_2619; mannose-1-phosphate guanylyltransferase / mannose-6-phosphate isomerase: Mhun_3065.
4) GDP-mannose => GDP-4-dehydro-6-deoxy-D-mannose. GDP-mannose <=> GDP-4-dehydro-6-deoxy-D-mannose + H2O (R00888, EC 4.2.1.47). Catalysed by GDPmannose 4,6-dehydratase: Mhun_2132, Mhun_2858.
5) GDP-4-dehydro-6-deoxy-D-mannose => GDP-4-amino-4,6-dideoxy-alpha-D-mannose. GDP-4-amino-4,6-dideoxy-alpha-D-mannose + 2-Oxoglutarate <=> GDP-4-dehydro-6-deoxy-D-mannose + L-Glutamate (R10460, EC 2.6.1.102). Catalysed by perosamine synthetase: Mhun_2126.

dTDP-L-Rha biosynthesis, Glc-1P => dTDP-L-Rha (module M00793, complete in this genome):
1) D-Glucose 1-phosphate => dTDP-glucose. dTTP + D-Glucose 1-phosphate <=> Diphosphate + dTDP-glucose (R02328, EC 2.7.7.24). Catalysed by glucose-1-phosphate thymidylyltransferase: Mhun_2854, Mhun_3075, Mhun_3107; UDP-N-acetylglucosamine diphosphorylase / glucose-1-phosphate thymidylyltransferase / UDP-N-acetylgalactosamine diphosphorylase / glucosamine-1-phosphate N-acetyltransferase / galactosamine-1-phosphate N-acetyltransferase: Mhun_2853.
2) dTDP-glucose => dTDP-4-oxo-6-deoxy-D-glucose. dTDP-glucose <=> dTDP-4-oxo-6-deoxy-D-glucose + H2O (R06513, EC 4.2.1.46). Catalysed by dTDP-glucose 4,6-dehydratase: Mhun_3072, Mhun_3100.
3) dTDP-4-oxo-6-deoxy-D-glucose <=> dTDP-4-dehydro-beta-L-rhamnose (R06514, EC 5.1.3.13). Catalysed by dTDP-4-dehydrorhamnose 3,5-epimerase: Mhun_3074.
4) dTDP-4-dehydro-beta-L-rhamnose => dTDP-L-rhamnose. dTDP-L-rhamnose + NADP+ <=> dTDP-4-dehydro-beta-L-rhamnose + NADPH + H+ (R02777, EC 1.1.1.133). Catalysed by dTDP-4-dehydrorhamnose reductase: Mhun_3073.

UDP-GlcNAc biosynthesis, prokaryotes, Fru-6P => UDP-GlcNAc (module M00909, complete in this genome):
1) D-Fructose 6-phosphate => D-Glucosamine 6-phosphate. L-Glutamine + D-Fructose 6-phosphate <=> L-Glutamate + D-Glucosamine 6-phosphate (R00768, EC 2.6.1.16). Catalysed by glutamine---fructose-6-phosphate transaminase (isomerizing): Mhun_2855.
2) D-Glucosamine 6-phosphate => alpha-D-Glucosamine 1-phosphate. alpha-D-Glucosamine 1-phosphate <=> D-Glucosamine 6-phosphate (R02060, EC 5.4.2.10). Catalysed by phosphoglucosamine mutase: Mhun_2852.
3) alpha-D-Glucosamine 1-phosphate => N-Acetyl-alpha-D-glucosamine 1-phosphate. Acetyl-CoA + alpha-D-Glucosamine 1-phosphate <=> CoA + N-Acetyl-alpha-D-glucosamine 1-phosphate (R05332, EC 2.3.1.157). Catalysed by UDP-N-acetylglucosamine diphosphorylase / glucose-1-phosphate thymidylyltransferase / UDP-N-acetylgalactosamine diphosphorylase / glucosamine-1-phosphate N-acetyltransferase / galactosamine-1-phosphate N-acetyltransferase: Mhun_2853.
4) N-Acetyl-alpha-D-glucosamine 1-phosphate => UDP-N-acetyl-alpha-D-glucosamine. UTP + N-Acetyl-alpha-D-glucosamine 1-phosphate <=> Diphosphate + UDP-N-acetyl-alpha-D-glucosamine (R00416, EC 2.7.7.23). Catalysed by UDP-N-acetylglucosamine diphosphorylase / glucose-1-phosphate thymidylyltransferase / UDP-N-acetylgalactosamine diphosphorylase / glucosamine-1-phosphate N-acetyltransferase / galactosamine-1-phosphate N-acetyltransferase: Mhun_2853.

UDP-Glc biosynthesis, Glc => UDP-Glc (module M00549, complete in this genome):
1) alpha-D-Glucose => alpha-D-Glucose 6-phosphate. ATP + alpha-D-Glucose <=> ADP + alpha-D-Glucose 6-phosphate (R01786, EC 2.7.1.2). Catalysed by glucokinase: Mhun_2804.
2) alpha-D-Glucose 6-phosphate => D-Glucose 1-phosphate. D-Glucose 1-phosphate <=> alpha-D-Glucose 6-phosphate (R00959, EC 5.4.2.2). Catalysed by phosphomannomutase / phosphoglucomutase: Mhun_1197.
3) D-Glucose 1-phosphate => UDP-glucose. UTP + D-Glucose 1-phosphate <=> Diphosphate + UDP-glucose (R00289, EC 2.7.7.9). Catalysed by UTP--glucose-1-phosphate uridylyltransferase: Mhun_2114, Mhun_3079.

UDP-ManNAcA biosynthesis, UDP-GlcNAc => UDP-ManNAcA (module M01014, complete in this genome):
1) UDP-N-acetyl-alpha-D-glucosamine <=> UDP-N-acetyl-D-mannosamine (R00420, EC 5.1.3.14). Catalysed by UDP-N-acetylglucosamine 2-epimerase (non-hydrolysing): Mhun_0396.
2) UDP-N-acetyl-D-mannosamine => UDP-N-acetyl-D-mannosaminouronate. UDP-N-acetyl-D-mannosamine + 2 NAD+ + H2O <=> UDP-N-acetyl-D-mannosaminouronate + 2 NADH + 2 H+ (R03317, EC 1.1.1.336). Catalysed by UDP-N-acetyl-D-mannosaminuronic acid dehydrogenase: Mhun_2140.

UDP-GalNAc biosynthesis, Fru-6P => UDP-GalNAc (module M01002, partly present):
1) D-Fructose 6-phosphate => D-Glucosamine 6-phosphate. Reaction R00768 (Mhun_2855), as in step 1 of module M00909.
2) D-Glucosamine 6-phosphate <=> D-Galactosamine 6-phosphate. Reaction R12220. No gene is listed for this step.
3) D-Galactosamine 6-phosphate => alpha-D-Galactosamine 1-phosphate. Reaction R12221. No gene is listed for this step.
4) alpha-D-Galactosamine 1-phosphate => N-Acetyl-alpha-D-galactosamine 1-phosphate. Acetyl-CoA + alpha-D-Galactosamine 1-phosphate <=> CoA + N-Acetyl-alpha-D-galactosamine 1-phosphate (R12242, EC 2.3.1.276). Catalysed by UDP-N-acetylglucosamine diphosphorylase / glucose-1-phosphate thymidylyltransferase / UDP-N-acetylgalactosamine diphosphorylase / glucosamine-1-phosphate N-acetyltransferase / galactosamine-1-phosphate N-acetyltransferase: Mhun_2853.
5) N-Acetyl-alpha-D-galactosamine 1-phosphate => UDP-N-acetyl-D-galactosamine. UTP + N-Acetyl-alpha-D-galactosamine 1-phosphate <=> Diphosphate + UDP-N-acetyl-D-galactosamine (R10183, EC 2.7.7.83). Catalysed by UDP-N-acetylglucosamine diphosphorylase / glucose-1-phosphate thymidylyltransferase / UDP-N-acetylgalactosamine diphosphorylase / glucosamine-1-phosphate N-acetyltransferase / galactosamine-1-phosphate N-acetyltransferase: Mhun_2853.

UDP-Xyl/L-Ara biosynthesis, UDP-Glc => UDP-Xyl => UDP-L-Ala (module M00997, partly present):
1) UDP-glucose => UDP-glucuronate. UDP-glucose + H2O + 2 NAD+ <=> UDP-glucuronate + 2 NADH + 2 H+ (R00286, EC 1.1.1.22). Catalysed by UDPglucose 6-dehydrogenase: Mhun_2113, Mhun_3078.
2) UDP-glucuronate => UDP-D-xylose. UDP-glucuronate <=> UDP-D-xylose + CO2 (R01384, EC 4.1.1.35). Catalysed by UDP-glucuronate decarboxylase: Mhun_2118, Mhun_3080.
3) UDP-D-xylose <=> UDP-L-arabinose. Reaction R01473. No gene is listed for this step.

Further reactions:
* UDP-N-acetyl-alpha-D-glucosamine => UDP-2-acetamido-2,6-dideoxy-beta-L-arabino-hexos-4-ulose. UDP-N-acetyl-alpha-D-glucosamine <=> UDP-2-acetamido-2,6-dideoxy-beta-L-arabino-hexos-4-ulose + H2O (R09697, EC 4.2.1.115). Catalysed by UDP-N-acetylglucosamine 4,6-dehydratase: Mhun_3090.
* Pseudaminic acid => CMP-pseudaminic acid. Pseudaminic acid + CTP <=> CMP-pseudaminic acid + Diphosphate (R09843, EC 2.7.7.81). Catalysed by pseudaminic acid cytidylyltransferase: Mhun_3094.
* UDP-2,3-diacetamido-2,3-dideoxy-alpha-D-glucuronate <=> UDP-2,3-diacetamido-2,3-dideoxy-alpha-D-mannuronate (R09600, EC 5.1.3.23). Catalysed by UDP-GlcNAc3NAcA epimerase: Mhun_0382.
* dTDP-4-oxo-6-deoxy-D-glucose => dTDP-4-amino-4,6-dideoxy-D-galactose. dTDP-4-amino-4,6-dideoxy-D-galactose + 2-Oxoglutarate <=> dTDP-4-oxo-6-deoxy-D-glucose + L-Glutamate (R04438, EC 2.6.1.59). Catalysed by dTDP-4-amino-4,6-dideoxygalactose transaminase: Mhun_3108.
* UDP-glucose <=> UDP-alpha-D-galactose (R00291, EC 5.1.3.2). Catalysed by UDP-glucose 4-epimerase: Mhun_0448, Mhun_3084.

Modules complete in this genome:
* UDP-Glc biosynthesis, Glc => UDP-Glc (M00549)
* dTDP-L-Rha biosynthesis, Glc-1P => dTDP-L-Rha (M00793)
* UDP-GlcNAc biosynthesis, prokaryotes, Fru-6P => UDP-GlcNAc (M00909)
* GDP-D-Rha4N biosynthesis, Fru-6P => GDP-D-Rha4N (M01006)
* UDP-ManNAcA biosynthesis, UDP-GlcNAc => UDP-ManNAcA (M01014)
* GDP-Man biosynthesis, Fru-6P => GDP-Man (M01000)
